Two-component system - Mycoplasmoides gallisepticum NC96_1596-4-2P
KEGG pathway mgnc02020
Organism: Mycoplasmoides gallisepticum NC96_1596-4-2P (Prokaryotes > Bacteria > Mycoplasmatota > Mycoplasmoides)
Derived from the reference map by orthology, which does not show that the pathway is active here.
Only part of this genome's gene assignments is listed here.
Class: Environmental Information Processing > Signal transduction

Two-component signal transduction systems enable bacteria to sense, respond, and adapt to changes in their environment or in their intracellular state. Each two-component system consists of a sensor protein-histidine kinase (HK) and a response regulator (RR). In the prototypical two-component pathway, the sensor HK phosphorylates its own conserved His residue in response to a signal(s) in the environment. Subsequently, the phosphoryl group of HK is transferred onto a specific Asp residue on the RR. The activated RR can then effect changes in cellular physiology, often by regulating gene expression. Two-component pathways thus often enable cells to sense and respond to stimuli by inducing changes in transcription.

## Genes
pstS (HFMG96NCA_0288): phosphate transport system substrate-binding protein [K02040]
dnaA (HFMG96NCA_0010): chromosomal replication initiator protein [K02313]
